One subsystem of AGORA2 Clostridium botulinum Ba4 str 657, a genome-scale metabolic model of Clostridium botulinum Ba4 str 657, version 2.01: 182 reactions and 140 genes.

reaction | equation | compartment | EC | gene rule | PMID
Demand for ATP, Cytosolic | ATP + Water -> ADP + proton + hydrogenphosphate | cytosol | - | - | -
DNA replication | -> DNA replication | cytosol | - | (WP_012721024.1 or CLJ_RS00540 or CLJ_RS16785 or WP_012720240.1) and (CLJ_RS16935 or CLJ_RS00445) and CLJ_RS15855 and unknown gene and (WP_012720182.1 or WP_012721071.1 or CLJ_RS01480) and (CLJ_RS01450 or WP_003361827.1) and CLJ_RS15860 and (CLJ_RS01615 or CLJ_RS00435) and CLJ_RS11215 and (WP_012720956.1 or CLJ_RS14170) and CLJ_RS13705 and (CLJ_RS14245 or CLJ_RS17300) and (CLJ_RS18540 or CLJ_RS08890) and CLJ_RS01850 and (CLJ_RS01475 or WP_003361831.1) and CLJ_RS19170 and unknown gene and (WP_039774056.1 or WP_012720161.1 or CLJ_RS20600 or WP_003361810.1 or WP_012720199.1 or WP_003356641.1 or CLJ_RS00175 or CLJ_RS17930 or CLJ_RS00400) and CLJ_RS20090 and (CLJ_RS00180 or CLJ_RS01455) and (WP_003362485.1 or CLJ_RS11210) and (CLJ_RS18075 or CLJ_RS18535) and CLJ_RS14565 | -
Protein biosynthesis | -> Protein biosynthesis | cytosol | - | CLJ_RS19670 and CLJ_RS01965 and CLJ_RS19570 and CLJ_RS19665 and CLJ_RS18520 and CLJ_RS19650 and CLJ_RS19765 and CLJ_RS19695 and (CLJ_RS01545 or CLJ_RS04255) and CLJ_RS19840 and (WP_003361714.1 or CLJ_RS20020) and CLJ_RS19725 and CLJ_RS19585 and CLJ_RS02265 and CLJ_RS20705 and CLJ_RS19690 and CLJ_RS14835 and CLJ_RS16930 and CLJ_RS20595 and CLJ_RS06890 and CLJ_RS17025 and CLJ_RS19770 and CLJ_RS14045 and unknown gene and CLJ_RS20605 and CLJ_RS19685 and CLJ_RS19795 and CLJ_RS02545 and CLJ_RS19745 and CLJ_RS17775 and CLJ_RS19540 and CLJ_RS19715 and CLJ_RS19655 and CLJ_RS19675 and (CLJ_RS18800 or CLJ_RS07500) and CLJ_RS19775 and CLJ_RS14160 and CLJ_RS19680 and CLJ_RS19635 and CLJ_RS19720 and CLJ_RS18510 and unknown gene and CLJ_RS19630 and CLJ_RS16860 and CLJ_RS04725 and CLJ_RS19640 and CLJ_RS17800 and CLJ_RS17815 and CLJ_RS19595 and CLJ_RS17035 and CLJ_RS19980 and CLJ_RS19645 and CLJ_RS17965 and CLJ_RS14225 and CLJ_RS18515 and CLJ_RS14500 and CLJ_RS14205 and CLJ_RS19710 and CLJ_RS20575 and CLJ_RS17805 and CLJ_RS19740 and CLJ_RS02085 and CLJ_RS19545 and CLJ_RS19625 and (CLJ_RS19330 or CLJ_RS19580) and CLJ_RS07005 and (WP_039774454.1 or CLJ_RS14555) and CLJ_RS17780 and (CLJ_RS17385 or CLJ_RS06620) and (CLJ_RS14275 or CLJ_RS14280) and CLJ_RS19705 and CLJ_RS19700 and unknown gene and CLJ_RS18840 and CLJ_RS19590 and CLJ_RS17390 and CLJ_RS19660 | -
RNA transcription | -> RNA transcription | cytosol | - | (CLJ_RS14210 or CLJ_RS18320) and CLJ_RS14085 and unknown genes and (CLJ_RS14260 or WP_003362598.1) and (WP_003358052.1 or CLJ_RS05345 or CLJ_RS16780) and unknown gene and (CLJ_RS13890 or WP_024932112.1) and CLJ_RS19760 and CLJ_RS19755 and unknown gene and (CLJ_RS20700 or WP_003361825.1) and CLJ_RS19575 | -
Boundary reactions, cytosol, leaves the system: 4-Hydroxy-benzyl alcohol; 5-deoxyribose; 5-Methylthio-D-ribose; Sodium; Biotin; 5-Deoxyadenosine; teichuronic acid (GlcA + GalNac, 45 repeating unit).
Boundary reactions, cytosol, both ways: 4,5-dihydroxy-2,3-pentanedione; Produced biomass; Peptidoglycan polymer (n-1 subunits); Sulfur.
Boundary reactions, extracellular space, both ways: 1,5-Diaminopentane; 4-Aminobenzoate; 4-Amino-5-hydroxymethyl-2-methylpyrimidine; 5-Aminopentanoate; 5-Fluorouracil; 7-Aminoclonazepam; chenodeoxycholate; L-cysteate(1-); Acetate; Acetaldehyde; N-acetyl-D-glucosamine; Adenosylcobalamin; L-alanine; L-alanyl-L-aspartate; L-alanyl-L-glutamine; L-alanyl-L-glutamate; L-alanylglycine; L-alanyl-L-histidine; L-alanyl-L-leucine; L-alanyl-L-threonine; Allantoin; 7-Amino Nitrozepam; Arbutin; L-arginine; Arsenobetaine; arsenite; arsenate; L-aspartate; Biotin; Butyrate; butanesulfonate; benzoate; Benzamide; calcium(2+); Cob(I)alamin; Cob(II)alamin; Cadmium; cellobiose; L-cysteinylglycine; Chloramphenicol; Choline; Cholate; Citrate; Chloride; Carbon dioxide; Co2+; chromate; cytosine; Cu2+; L-cysteine; Clonazepam; deoxycholic acid; Dextrin; Gemcitabine; 2,2-Difluorodeoxyuridine; glycochenodeoxycholate; 5,6-Dihydro-5-fluorouracil; 2-deoxy-D-ribose; ethanesulfonate; Ethanol; 5-Fluorocytosine; Fe2+; Fe3+; Ferrichrome; Folate; Formate; D-Fructose; D-Galactose; galactitol; D-Glucosamine; glycolaldehyde; glycocholate; D-glucose; L-glutamine; L-glutamate; Glycine; Glycyl-L-asparagine; Glycyl-L-aspartate; glycine betaine; Glycerol; Glycerol 3-phosphate; Gly-Cys; Glycyl-L-glutamine; Glycyl-L-glutamate; Glycylleucine; Glycyl-L-methionine; Glycylphenylalanine; Glycylproline; Glycyl-L-tyrosine; proton; Hydrogen; Water; hexanesulfonate; Hg2+; L-histidine; Hypoxanthine; L-isoleucine; indole-3-acetate; Isethionic acid; potassium; D-lactate; L-lactate; L-leucine; L-lysine; Maltose; Maltohexaose; maltotriose; D-Mannose; D-Methionine; L-methionine; L-methionyl-L-alanine; L-methionine-R-sulfoxide; L-Methionine Sulfoxide; magnesium; Mn2+; D-Mannitol; 3-(n-Morpholino)Propanesulfonic Acid; methanesulfonate; Sodium; Nicotinate; Nitrosochloramphenicol; Ammonium; Nitrite; Nitrate; Nitrazepam, Benzalin, Neozepam; O2; octadecanoate (n-C18:0); Ornithine; phenylacetate; Lead; p-Cresol; L-phenylalanine; Protoheme; hydrogenphosphate; (R)-Pantothenate; L-proline; Putrescine; Pyridoxamine; Pyridoxal; Pyridoxine; D-ribose; Riboflavin; Salicin; D-glucitol; L-serine; sulfate; Spermidine; starch, structure 1 (1,6-{7[1,4-Glc], 4[1,4-Glc]}); starch, structure 2 (1,6-{2[1,4-Glc], [1,4-Glc]}); Succinate.
Boundary reactions, extracellular space, both ways: Sucrose; sulfoacetate; Taurine; taurocholate; taurochenodeoxycholate; Taurodeoxycholic acid; Thiamin; L-threonine; trimethylamine; Trehalose; L-tryptophan; L-tyrosine; uracil; Urea; L-valine; Xanthine; Zinc.

Subsystem: Exchange/demand reaction